AGORA2 Bacillus cereus BAG1X2 1: Biosynthesis of 12-, 14- and 16-membered macrolides
Organism: Bacillus cereus BAG1X2 1
3 reactions and 2 genes.

1. S-Adenosyl-L-methionine: Avermectin B2b aglycone methyltransferase
   Avermectin B2b aglycone + S-Adenosyl-L-methionine <-> S-Adenosyl-L-homocysteine + Avermectin A2b aglycone + H+  (cytosol)
   Genes: ICI_RS05305 or WP_016082457.1

2. S-Adenosyl-L-methionine: Avermectin B1a aglycone methyltransferase
   Avermectin B1a aglycone + S-Adenosyl-L-methionine <-> S-Adenosyl-L-homocysteine + Avermectin A1a aglycone + H+  (cytosol)
   Genes: ICI_RS05305 or WP_016082457.1

3. S-Adenosyl-L-methionine:  Avermectin B1b aglycone methyltransferase
   Avermectin B1b aglycone + S-Adenosyl-L-methionine <-> S-Adenosyl-L-homocysteine + Avermectin A1b aglycone + H+  (cytosol)
   Genes: ICI_RS05305 or WP_016082457.1

Genes: ICI_RS05305, WP_016082457.1